Fatty acid biosynthesis in Faecalitalea cylindroides T2-87
Subsystem of 717960.3 (emmamglass/PATHGENN), a genome-scale metabolic model of Faecalitalea cylindroides T2-87. It holds 32 reactions and 13 genes.
The model file names no subsystems; reactions are grouped by the subsystem or pathway that their identifiers have in BiGG, VMH, KEGG or MetaCyc, so a group may be only a fragment of its pathway.
Gene identifiers with a prefix, such as fro:AALO17_13890, appear to be sequence matches in KEGG and can belong to other species.

reaction | equation | compartment | EC | gene rule | PMID
(3R)-3-Hydroxypalmitoyl-[acyl-carrier-protein]:NADP+ oxidoreductase | R-3-hydroxypalmitoyl-acyl-carrierprotein- + NADP + 2 H+ <-> 3-oxohexadecanoyl-acp + NADPH | cytosol | 1.1.1.100, 2.3.1.85, 2.3.1.86 | fro:AALO17_13890 or euc:EC1_01390 or euc:EC1_01270 or bip:Bint_0869 | -
3-oxoacyl-[acyl-carrier-protein] synthase | Myristoyl-ACP + Malonyl-acyl-carrierprotein- <-> CO2 + 3-oxohexadecanoyl-acp + ACP | cytosol | 2.3.1.179, 2.3.1.180, 2.3.1.41 | euc:EC1_01260 | -
FabD | Malonyl-CoA + ACP + H+ <-> Malonyl-acyl-carrierprotein- + CoA | cytosol | 2.3.1.39, 2.3.1.85, 2.3.1.86 | euc:EC1_01280 | -
3-oxo-hexanoyl-[acyl-carrier protein] synthase | Butyryl-ACP + Malonyl-acyl-carrierprotein- <-> CO2 + 3-Oxohexanoyl-[acp] + ACP | cytosol | 2.3.1.179, 2.3.1.180, 2.3.1.41 | euc:EC1_01260 | -
3-Hydroxyhexanoyl-[Acyl-Carrier Protein] Reductase | D-3-Hydroxyhexanoyl-[acp] + NADP <-> 3-Oxohexanoyl-[acp] + NADPH | cytosol | 1.1.1.100, 2.3.1.85, 2.3.1.86 | fro:AALO17_13890 or euc:EC1_01390 or euc:EC1_01270 or bip:Bint_0869 | -
3-oxo-decanoyl-[acyl-carrier protein] synthase | Octanoyl-ACP + Malonyl-acyl-carrierprotein- <-> CO2 + 3-oxodecanoyl-acp + ACP | cytosol | 2.3.1.179, 2.3.1.180, 2.3.1.41 | euc:EC1_01260 | -
(3R)-3-Hydroxydecanoyl-[acyl-carrier-protein]:NADP+ oxidoreductase | (R)-3-Hydroxydecanoyl-[acyl-carrier protein] + NADP <-> 3-oxodecanoyl-acp + NADPH + H+ | cytosol | 1.1.1.100, 2.3.1.85, 2.3.1.86 | fro:AALO17_13890 or euc:EC1_01390 or euc:EC1_01270 or bip:Bint_0869 | -
Beta-Ketoacyl-Acp Synthetase | Dodecanoyl-ACP + Malonyl-acyl-carrierprotein- <-> CO2 + 3-oxotetradecanoyl-acp + ACP | cytosol | 2.3.1.179, 2.3.1.180, 2.3.1.41 | euc:EC1_01260 | -
3-Oxo-Meristoyl-[Acyl-Carrier Protein] Reductase | HMA + NADP <-> 3-oxotetradecanoyl-acp + NADPH | cytosol | 1.1.1.100, 2.3.1.85, 2.3.1.86 | fro:AALO17_13890 or euc:EC1_01390 or euc:EC1_01270 or bip:Bint_0869 | -
3-oxo-octanoyl-[acyl-carrier protein] synthase | H+ + Hexanoyl-ACP + Malonyl-acyl-carrierprotein- <-> CO2 + 3-oxooctanoyl-acp + ACP | cytosol | 2.3.1.179, 2.3.1.180, 2.3.1.41 | euc:EC1_01260 | -
(3R)-3-Hydroxyoctanoyl-[acyl-carrier-protein]:NADP+ oxidoreductase | (R)-3-Hydroxyoctanoyl-[acyl-carrier protein] + NADP <-> 3-oxooctanoyl-acp + NADPH + H+ | cytosol | 1.1.1.100, 2.3.1.85, 2.3.1.86 | fro:AALO17_13890 or euc:EC1_01390 or euc:EC1_01270 or bip:Bint_0869 | -
Acetoacetyl-[Acyl-Carrier Protein] Synthase | Acetyl-ACP + Malonyl-acyl-carrierprotein- <-> CO2 + Acetoacetyl-ACP + ACP | cytosol | 2.3.1.179, 2.3.1.180, 2.3.1.41 | euc:EC1_01260 | -
(3R)-3-Hydroxybutanoyl-[acyl-carrier protein]:NADP+ oxidoreductase | (R)-3-Hydroxybutanoyl-[acyl-carrier protein] + NADP <-> Acetoacetyl-ACP + NADPH | cytosol | 1.1.1.100, 2.3.1.85, 2.3.1.86 | fro:AALO17_13890 or euc:EC1_01390 or euc:EC1_01270 or bip:Bint_0869 | -
3-oxo-dodecanoyl-[acyl-carrier protein] synthase | Decanoyl-ACP + Malonyl-acyl-carrierprotein- <-> CO2 + 3-oxododecanoyl-acp + ACP | cytosol | 2.3.1.179, 2.3.1.180, 2.3.1.41 | euc:EC1_01260 | -
3-Oxo-Dodecanoyl-[Acyl-Carrier Protein] Reductase | D-3-Hydroxydodecanoyl-[acp] + NADP <-> 3-oxododecanoyl-acp + NADPH | cytosol | 1.1.1.100, 2.3.1.85, 2.3.1.86 | fro:AALO17_13890 or euc:EC1_01390 or euc:EC1_01270 or bip:Bint_0869 | -
3-Oxoacyl-[Acyl-Carrier-Protein] Synthase Homolog | H+ + hexadecanoyl-acp + Malonyl-acyl-carrierprotein- <-> 3-Oxostearoyl-[acp] + CO2 + ACP | cytosol | 2.3.1.-, 2.3.1.179, 2.3.1.41 | euc:EC1_01260 | -
2enoyl-acp reductase (c4:0) | Butyryl-ACP + NAD <-> But-2-enoyl-[acyl-carrier protein] + NADH + 2 H+ | cytosol | 1.3.1.9, 2.3.1.86 | euc:EC1_01300 | -
Crotonoyl-[Acyl-Carrier-Protein] Hydratase | (R)-3-Hydroxybutanoyl-[acyl-carrier protein] <-> H2O + But-2-enoyl-[acyl-carrier protein] | cytosol | 4.2.1.58 | euc:EC1_01250 | -
C-acyltransferase(decarboxylating, oxoacyl- and enoyl-reducing) | Myristoyl-ACP + NAD <-> (2E)-Tetradecenoyl-[acp] + NADH + 2 H+ | cytosol | 1.3.1.9, 2.3.1.86 | euc:EC1_01300 | -
Fatty-Acid Synthase | HMA <-> H2O + (2E)-Tetradecenoyl-[acp] | cytosol | 2.3.1.85, 2.3.1.86, 4.2.1.59 | euc:EC1_01250 | -
Trans Dodec-2-Enoyl-[Acp] Reductase | Dodecanoyl-ACP + NAD <-> (2E)-Dodecenoyl-[acp] + NADH + 2 H+ | cytosol | 1.3.1.9, 2.3.1.86 | euc:EC1_01300 | -
Fatty-Acid Synthase | D-3-Hydroxydodecanoyl-[acp] <-> H2O + (2E)-Dodecenoyl-[acp] | cytosol | 2.3.1.85, 2.3.1.86, 4.2.1.58 | euc:EC1_01250 | -
2enoyl-acp reductase (c16:0) | hexadecanoyl-acp + NAD <-> (2E)-Hexadecenoyl-[acp] + NADH + H+ | cytosol | 1.3.1.9, 2.3.1.86 | euc:EC1_01300 | -
Fatty-Acid Synthase | 2 H+ + R-3-hydroxypalmitoyl-acyl-carrierprotein- <-> H2O + (2E)-Hexadecenoyl-[acp] | cytosol | 2.3.1.85, 2.3.1.86, 4.2.1.61 | euc:EC1_01250 | -
Trans Oct-2-Enoyl-[Acp] Reductase | Octanoyl-ACP + NAD <-> (2E)-Octenoyl-[acp] + NADH + H+ | cytosol | 1.3.1.9, 2.3.1.86 | euc:EC1_01300 | -
Fatty-Acid Synthase | (R)-3-Hydroxyoctanoyl-[acyl-carrier protein] <-> H2O + (2E)-Octenoyl-[acp] | cytosol | 2.3.1.85, 2.3.1.86, 4.2.1.58 | euc:EC1_01250 | -
2enoyl-acp reductase (c10:0) | Decanoyl-ACP + NAD <-> (2E)-Decenoyl-[acp] + NADH + 2 H+ | cytosol | 1.3.1.9, 2.3.1.86 | euc:EC1_01300 | -
Fatty-Acid Synthase | (R)-3-Hydroxydecanoyl-[acyl-carrier protein] <-> H2O + H+ + (2E)-Decenoyl-[acp] | cytosol | 2.3.1.85, 2.3.1.86, 4.2.1.58 | euc:EC1_01250 | -
Trans Hex-2-Enoyl-[Acp]-Reductase | Hexanoyl-ACP + NAD <-> (2E)-Hexenoyl-[acp] + NADH + H+ | cytosol | 1.3.1.9, 2.3.1.86 | euc:EC1_01300 | -
Fatty-Acid Synthase | D-3-Hydroxyhexanoyl-[acp] <-> H2O + (2E)-Hexenoyl-[acp] | cytosol | 2.3.1.85, 2.3.1.86, 4.2.1.58 | euc:EC1_01250 | -
ACCOACr | ATP + Acetyl-CoA + H2CO3 -> ADP + Phosphate + H+ + Malonyl-CoA | cytosol | 6.4.1.2 | euc:EC1_01320 or euc:EC1_01350 or euc:EC1_01340 or euc:EC1_01330 | -
Acyl-Coenzyme A Ligase | Palmitate + ATP + CoA -> PPi + AMP + H+ + Palmitoyl-CoA | cytosol | 6.2.1.3 | cdy:F3K33_18190 | -

Genes: euc:EC1_01280, fro:AALO17_13890, euc:EC1_01390, euc:EC1_01270, bip:Bint_0869, euc:EC1_01300, euc:EC1_01320, euc:EC1_01350, euc:EC1_01340, euc:EC1_01330, euc:EC1_01250, cdy:F3K33_18190, euc:EC1_01260